Methionine and cysteine metabolism in Bacteroides xylanisolvens SD CC 1b
Subsystem of AGORA2 Bacteroides xylanisolvens SD CC 1b, a genome-scale metabolic model of Bacteroides xylanisolvens SD CC 1b, version 2.01. It holds 16 reactions and 19 genes.

1. Adenosylhomocysteinase (AHC), EC 3.3.1.1
   S-Adenosyl-L-homocysteine + H2O ⇌ Adenosine + L-homocysteine  (cytosol)
   Genes: 702447.3.peg.3802
   MetaNetX MNXR578

2. O-Acetyl-L-homoserine acetate-lyase (AHSERL3), EC 2.5.1.49
   O-Acetyl-L-homoserine + Reduced thioredoxin + thiosulfate(2-) ⇌ Acetate + H+ + L-homocysteine + Sulfite + Oxidized thioredoxin  (cytosol)
   Genes: 702447.3.peg.3783 or 702447.3.peg.4596
   MetaNetX MNXR93985

3. cysteine synthase (Thiosulfate) (CYSS3r), EC 2.5.1.47
   O-Acetyl-L-serine + Reduced thioredoxin + thiosulfate(2-) ⇌ Acetate + L-cysteine + H+ + Sulfite + Oxidized thioredoxin  (cytosol)
   Genes: 702447.3.peg.2033 or 702447.3.peg.236
   MetaNetX MNXR82091

4. L-methionine-S-oxide reductase, reversible (METSOXR1r), EC 1.8.4.13, 1.8.4.14
   L-Methionine Sulfoxide + Reduced thioredoxin ⇌ H2O + L-methionine + Oxidized thioredoxin  (cytosol)
   Genes: 702447.3.peg.4389
   MetaNetX MNXR83306

5. Methionine Adenosyltransferase (METAT), EC 2.5.1.6
   ATP + H2O + L-methionine → S-Adenosyl-L-methionine + phosphate + Diphosphate  (cytosol)
   Genes: 702447.3.peg.4310
   Rhea 21083; KEGG R00177; MetaNetX MNXR101407

6. Cystathionine Beta-Synthase (CYSTS), EC 4.2.1.22
   L-homocysteine + L-serine → L-cystathionine + H2O  (cytosol)
   Genes: 702447.3.2033_5.peg or 702447.3.236_5.peg
   Rhea 10115; KEGG R01290; MetaNetX MNXR97019

7. Cystathionine G-Lyase (CYSTGL), EC 4.4.1.1
   L-cystathionine + H2O → 2-Oxobutanoate + L-cysteine + Ammonium  (cytosol)
   Rhea 14008; KEGG R01001; MetaNetX MNXR97012

8. cystathionine b-lyase (CYSTL), EC 4.4.1.8
   L-cystathionine + H2O → L-homocysteine + Ammonium + Pyruvate  (cytosol)
   Genes: 702447.3.4121_18.peg
   MetaNetX MNXR93712

9. Methionine Synthase (METS), EC 2.1.1.13
   5-Methyltetrahydrofolate + L-homocysteine → H+ + L-methionine + 5,6,7,8-Tetrahydrofolate  (cytosol)
   Genes: 702447.3.3031.peg or 702447.3.376.peg
   Rhea 11175; KEGG R00946; MetaNetX MNXR101481

10. S-adenosylhomocysteine nucleosidase reversible (AHCYSNS_r), EC 3.2.2.9
   S-Adenosyl-L-homocysteine + H2O ⇌ Adenine + S-Ribosyl-L-homocysteine  (cytosol)
   Genes: 702447.3.peg.1486
   MetaNetX MNXR579

11. O-acetylhomoserine (thiol)-lyase (AHSERL2), EC 2.5.1.49
   O-Acetyl-L-homoserine + Hydrogen sulfide → Acetate + H+ + L-homocysteine  (cytosol)
   Genes: 702447.3.3783.peg or 702447.3.4596.peg
   MetaNetX MNXR30666

12. homoserine O-succinyltransferase (HSST), EC 2.3.1.46
   L-homoserine + Succinyl-CoA → CoA + O-Succinyl-L-homoserine  (cytosol)
   Genes: 702447.3.2186.peg
   MetaNetX MNXR3051

13. O-succinylhomoserine lyase (H2S), irreversible (SHSL2), EC 4.2.99.9
   Hydrogen sulfide + O-Succinyl-L-homoserine → H+ + L-homocysteine + Succinate  (cytosol)
   Genes: 702447.3.peg.3783 or 702447.3.peg.4596
   MetaNetX MNXR32404

14. Serine acetyltransferase (EC 2.3.1.30) (SERATi)
   Acetyl-CoA + L-serine → O-Acetyl-L-serine + CoA  (cytosol)
   Genes: 702447.3.2550_4.peg or 702447.3.4496_1.peg
   MetaNetX MNXR4808

15. cysteine synthase (CYSS), EC 2.5.1.47
   O-Acetyl-L-serine + Hydrogen sulfide → Acetate + L-cysteine + H+  (cytosol)
   Genes: 702447.3.2033_5.peg or 702447.3.236_5.peg
   MetaNetX MNXR30965

16. L-Serine Ammonia-Lyase Ec:4.3.1.17 (r0060)
   L-serine → Ammonium + Pyruvate  (cytosol)
   Genes: 702447.3.peg.3489
   MetaNetX MNXR84190

Genes: 702447.3.peg.3802, 702447.3.peg.1486, 702447.3.3783.peg, 702447.3.4596.peg, 702447.3.peg.3783, 702447.3.peg.4596, 702447.3.2033_5.peg, 702447.3.236_5.peg, 702447.3.peg.2033, 702447.3.peg.236, 702447.3.4121_18.peg, 702447.3.2186.peg, 702447.3.peg.4310, 702447.3.3031.peg, 702447.3.376.peg, 702447.3.peg.4389, 702447.3.2550_4.peg, 702447.3.4496_1.peg, 702447.3.peg.3489